Nicotinate and nicotinamide metabolism - Chlamydia trachomatis L2b/Canada1
KEGG pathway ctlc00760
Organism: Chlamydia trachomatis L2b/Canada1 (Prokaryotes > Bacteria > Chlamydiota > Chlamydia)
The steps and any description are KEGG's general ones. This genome's genes are matched to them by orthology.
Class: Metabolism > Metabolism of cofactors and vitamins

Reactions
- Nicotinate D-ribonucleotide => Nicotinate D-ribonucleoside. Nicotinate D-ribonucleotide + H2O <=> Nicotinate D-ribonucleoside + Orthophosphate (R03346, EC 3.1.3.5). Catalysed by 5'/3'-nucleotidase: L2BCAN1_00223.
- Nicotinamide D-ribonucleotide => Nicotinamide-beta-riboside. Nicotinamide D-ribonucleotide + H2O <=> Nicotinamide-beta-riboside + Orthophosphate (R02323, EC 3.1.3.5). Catalysed by 5'/3'-nucleotidase: L2BCAN1_00223.
